Path2Models BMID000000140901: Naphthalene degradation
Organism: Nitrosococcus oceani (strain ATCC 19707 / NCIMB 11848)
2 reactions and 1 gene.
The model assigns no subsystems; reactions are grouped by the KEGG pathway of their KEGG reaction, so a group may be only a fragment of its pathway. Arrows are two-way because the pipeline did not curate directions.

reaction | equation | compartment | EC | gene rule | PMID
MNXR16994_i: 1-hydroxymethylnaphthalene:NAD+ oxidoreductase | H(+) + NADH(2-) + 1-naphthaldehyde <=> (1-naphthyl)methanol + NAD(+) | intracellular | 1.1.1.1 | Noc_1394 | -
MNXR12173_i: (2-naphthyl)methanol:NAD+ oxidoreductase | H(+) + NADH(2-) + 2-naphthaldehyde <=> (2-naphthyl)methanol + NAD(+) | intracellular | 1.1.1.1, 1.1.1.90 | Noc_1394 | -